One subsystem of AGORA2 Bacillus amyloliquefaciens XH7, a genome-scale metabolic model of Bacillus amyloliquefaciens XH7, version 2.01: 15 reactions and 22 genes.

1. aldehyde dehydrogenase (aminoacetaldehyde, nad[c]), EC 1.2.1.3
   Aminoacetaldehyde + H2O + NAD+ ⇌ Glycine + 2 H+ + NADH  (cytosol)
   Genes: BAXH7_RS07335 or BAXH7_RS03410 or BAXH7_RS19400
   MetaNetX MNXR27865

2. acetaldehyde dehydrogenase (acetylating), EC 1.2.1.10
   Acetaldehyde + CoA + NAD+ ⇌ Acetyl-CoA + H+ + NADH  (cytosol)
   MetaNetX MNXR353

3. Acetyl-CoA:carbon-dioxide ligase (ADP-forming), EC 6.4.1.2
   Acetyl-CoA + Carboxybiotin-carboxyl-carrier protein → Holocarboxylase (biotin covalent bound to Lys residue of apoC) + Malonyl-CoA  (cytosol)
   Genes: (BAXH7_RS13825 or BAXH7_RS11835) and (BAXH7_RS13820 or BAXH7_RS11835)
   MetaNetX MNXR48676

4. phosphotransacetylase, EC 2.3.1.8
   Acetyl-CoA + phosphate ⇌ Acetyl phosphate + CoA  (cytosol)
   Genes: BAXH7_RS18425
   MetaNetX MNXR4502

5. acetate kinase, EC 2.7.2.1
   Acetate + ATP ⇌ Acetyl phosphate + ADP  (cytosol)
   Genes: BAXH7_RS13900
   MetaNetX MNXR390

6. acylphosphatase (2), EC 3.6.1.7
   Acetyl phosphate + H2O → Acetate + H+ + phosphate  (cytosol)
   Genes: BAXH7_RS03545
   MetaNetX MNXR461

7. 2-Oxogluterate synthase, EC 1.2.4.2, 1.8.1.4, 2.3.1.61
   CO2 + NADH + Succinyl-CoA → 2-Oxoglutarate + CoA + NAD+  (cytosol)
   Genes: BAXH7_RS07300 or BAXH7_RS07305
   MetaNetX MNXR595

8. alcohol dehydrogenase (glycerol), EC 1.1.1.1
   D-Glyceraldehyde + H+ + NADH ⇌ Glycerol + NAD+  (cytosol)
   Genes: BAXH7_RS02610 or BAXH7_RS08055 or BAXH7_RS07560 or BAXH7_RS02555
   MetaNetX MNXR68334

9. alcohol dehydrogenase (butanol), EC 1.1.1.-
   butanol + NAD+ ⇌ Butanal + H+ + NADH  (cytosol)
   Genes: unknown gene and (BAXH7_RS15080 or BAXH7_RS15075)
   MetaNetX MNXR15352

10. L-Lactate dehydrogenase, irreversible
   2 Ferricytochrome c + L-lactate → 2 Ferrocytochrome C + 2 H+ + Pyruvate  (cytosol)
   Genes: BAXH7_RS01505 or BAXH7_RS07025

11. pyruvate oxidase, EC 1.2.2.2
   H2O + Pyruvate + Ubiquinone-8 → Acetate + CO2 + Ubiquinol-8  (cytosol)
   Genes: BAXH7_RS02100
   MetaNetX MNXR55841

12. L-Lactate dehydrogenase (ubiquinone), EC 1.1.2.3
   L-lactate + Ubiquinone-8 → Pyruvate + Ubiquinol-8  (cytosol)
   Genes: BAXH7_RS01505 or BAXH7_RS07025
   MetaNetX MNXR55668

13. L-Lactate dehydrogenase (menaquinone), EC 1.1.2.3
   L-lactate + Menaquinone 8 → Menaquinol 8 + Pyruvate  (cytosol)
   Genes: BAXH7_RS01505 or BAXH7_RS07025
   MetaNetX MNXR69304

14. Malic Enzyme (NADP), EC 1.1.1.40
   L-malate + NADP+ → CO2 + NADPH + Pyruvate  (cytosol)
   Genes: BAXH7_RS13835
   Rhea 18256; KEGG R00216; MetaNetX MNXR101443

15. Methylglyoxal Synthase, EC 4.2.3.3
   Dihydroxyacetone phosphate → methylglyoxal + phosphate  (cytosol)
   Genes: BAXH7_RS05740
   Rhea 17940; KEGG R01016; MetaNetX MNXR101551

Genes: BAXH7_RS07335, BAXH7_RS03410, BAXH7_RS19400, BAXH7_RS13825, BAXH7_RS11835, BAXH7_RS13820, BAXH7_RS13900, BAXH7_RS03545, BAXH7_RS07300, BAXH7_RS07305, BAXH7_RS02610, BAXH7_RS08055, BAXH7_RS07560, BAXH7_RS02555, BAXH7_RS15080, BAXH7_RS15075, BAXH7_RS01505, BAXH7_RS07025, BAXH7_RS13835, BAXH7_RS05740, BAXH7_RS02100, BAXH7_RS18425

Subsystem: Pyruvate metabolism